. (ModelSEED/MicrobiomeNotebooks): Exchange and demand reactions
Organism: Alistipes indistinctus YIT 12060
77 reactions.

Boundary reactions, extracellular, both ways: Deoxycytidine; Fe2+; Enterobactin; Thymidine; Phosphate; Formate; Zn2+; Phosphonate; H2; Dulcose; fe3; Fe-enterochlin; H+; Mg; Hg2+; D-Malate; Deoxyadenosine; Mn2+; Methanol; Calomide; D-Lactate; XAN; D-Methionine; Deoxyguanosine; H2S2O3; D-Galacturonate; Cu2+; Cl-; Xylose; Acetate; L-Rhamnose; L-Methionine S-oxide; Fumarate; CO2; Sulfate; Ethanol; Pyruvate; Co2+; H2S; Glucuronate; Na+; Acetaldehyde; O2; Succinate; L-Lysine; Cytidine; (R)-1,2-Propanediol; H2O; GABA; Sulfite; Folate; Pb; L-Fucose; Deoxyuridine; PPi; K+; L-Glutamate; Spermidine; Inosine; Cbl; Cd2+; Adenosine; Uridine; Vitamin B12; NH3; chromate; L-Methionine; Deoxyinosine; Tetrathionate; Glycerol-3-phosphate; L-methionine R-oxide; Oxalate.
Boundary reactions, cytosol, leaves the system: p-Cresol; S-Adenosyl-4-methylthio-2-oxobutanoate; 5'-Deoxyadenosine; Biomass; glycogen(n-1).